Cecum.out.p_ctg.gfa.seq.fa.len.circular.fa.152 (ParkinsonLab/ChickenGIT_modeling): urea cycle
Organism: an organism or community that the file does not name
4 reactions and 4 genes.

reaction | equation | compartment | EC | gene rule | PMID
rxn00113_c0: Carbon-dioxide:ammonia ligase (ADP-forming,carbamate-phosphorylating) | CO2 + H2O + 2 ATP + NH3 => 3 H+ + 2 ADP + Phosphate + Carbamoylphosphate | cytosol | 6.3.4.16, 2.7.2.5 | Cecum_out_p_ctg_gfa_seq_fa_len_circular__420671_423850 | -
rxn01019_c0: Carbamoyl-phosphate:L-ornithine carbamoyltransferase | Carbamoylphosphate + Ornithine => H+ + Phosphate + Citrulline | cytosol | 2.1.3.3 | Cecum_out_p_ctg_gfa_seq_fa_len_circular__418654_419550 | -
rxn01434_c0: L-Citrulline:L-aspartate ligase (AMP-forming) | ATP + L-Aspartate + Citrulline => 2 H+ + AMP + PPi + L-Argininosuccinate | cytosol | 6.3.4.5 | Cecum_out_p_ctg_gfa_seq_fa_len_circular__413158_414354 | -
rxn00802_c0: 2-(Nomega-L-arginino)succinate arginine-lyase (fumarate-forming) | L-Argininosuccinate <=> Fumarate + L-Arginine | cytosol | 4.3.2.1 | Cecum_out_p_ctg_gfa_seq_fa_len_circular__966961_968325 | -

Genes: Cecum_out_p_ctg_gfa_seq_fa_len_circular__420671_423850, Cecum_out_p_ctg_gfa_seq_fa_len_circular__966961_968325, Cecum_out_p_ctg_gfa_seq_fa_len_circular__418654_419550, Cecum_out_p_ctg_gfa_seq_fa_len_circular__413158_414354